# Cardiolipin Biosynthesis CL(i-14:0/a-13:0/a-13:0/i-24:0)[rac] (PW364140)

Organism: Homo sapiens
Category: Metabolic

## Description
Cardiolipin (CL) is an important component of the inner mitochondrial membrane where it constitutes about 20% of the total lipid composition. It is essential for the optimal function of numerous enzymes that are involved in mitochondrial energy metabolism (Wikipedia). Cardiolipin biosynthesis occurs mainly in the mitochondria, but there also exists an alternative synthesis route for CDP-diacylglycerol that takes place in the endoplasmic reticulum. This second route may supplement this pathway. All membrane-localized enzymes are coloured dark green in the image. First, dihydroxyacetone phosphate (or glycerone phosphate) from glycolysis is used by the cytosolic enzyme glycerol-3-phosphate dehydrogenase [NAD(+)] to synthesize sn-glycerol 3-phosphate. Second, the mitochondrial outer membrane enzyme glycerol-3-phosphate acyltransferase esterifies an acyl-group to the sn-1 position of sn-glycerol 3-phosphate to form 1-acyl-sn-glycerol 3-phosphate (lysophosphatidic acid or LPA). Third, the enzyme 1-acyl-sn-glycerol-3-phosphate acyltransferase converts LPA into phosphatidic acid (PA or 1,2-diacyl-sn-glycerol 3-phosphate) by esterifying an acyl-group to the sn-2 position of the glycerol backbone. PA is then transferred to the inner mitochondrial membrane to continue cardiolipin synthesis. Fourth, magnesium-dependent phosphatidate cytidylyltransferase catalyzes the conversion of PA into CDP-diacylglycerol. Fifth, CDP-diacylglycerol--glycerol-3-phosphate 3-phosphatidyltransferase synthesizes phosphatidylglycerophosphate (PGP). Sixth, phosphatidylglycerophosphatase and protein-tyrosine phosphatase dephosphorylates PGP to form phosphatidylglycerol (PG). Last, cardiolipin synthase catalyzes the synthesis of cardiolipin by transferring a phosphatidyl group from a second CDP-diacylglycerol to PG. It requires a divalent metal cation cofactor.

## Proteins
Glycerol-3-phosphate dehydrogenase [NAD(+)], cytoplasmic (GPD1, P21695); 1-Acyl-sn-glycerol-3-phosphate acyltransferase epsilon (AGPAT5, Q9NUQ2); Phosphatidate cytidylyltransferase 2 (CDS2, O95674); CDP-diacylglycerol--glycerol-3-phosphate 3-phosphatidyltransferase, mitochondrial (PGS1, Q32NB8); Phosphatidylglycerophosphatase and protein-tyrosine phosphatase 1 (PTPMT1, Q8WUK0); Cardiolipin synthase (CRLS1, Q9UJA2); Glycerol-3-phosphate acyltransferase

## Genes in the diagram
GPAM

## Metabolites
Anteisotridecanoyl-CoA; CDP-DG(a-13:0/i-24:0); CDP-DG(i-14:0/a-13:0); Coenzyme A; Cytidine monophosphate; Cytidine triphosphate; Dihydroxyacetone phosphate; Glycerol 3-phosphate; Hydrogen Ion; Isotetradecanoyl-CoA; LysoPA(i-14:0/0:0); NAD; NADH; PA(i-14:0/a-13:0); PG(16:0/16:0); PGP(i-14:0/a-13:0); Phosphate; Pyrophosphate; Water

## Reactions among these elements
1. Dihydroxyacetone phosphate + NADH => Glycerol 3-phosphate + NAD; enzyme: Glycerol-3-phosphate dehydrogenase [NAD(+)], cytoplasmic (GPD1)
2. Isotetradecanoyl-CoA + Glycerol 3-phosphate => Coenzyme A + LysoPA(i-14:0/0:0); enzyme: Glycerol-3-phosphate acyltransferase (GPAM)
3. LysoPA(i-14:0/0:0) + Anteisotridecanoyl-CoA => PA(i-14:0/a-13:0) + Coenzyme A; enzyme: 1-Acyl-sn-glycerol-3-phosphate acyltransferase epsilon (AGPAT5)
4. Cytidine triphosphate + PA(i-14:0/a-13:0) => Pyrophosphate + CDP-DG(i-14:0/a-13:0); enzyme: Phosphatidate cytidylyltransferase 2 (CDS2)
5. CDP-DG(i-14:0/a-13:0) + Glycerol 3-phosphate => PGP(i-14:0/a-13:0) + Cytidine monophosphate; enzyme: CDP-diacylglycerol--glycerol-3-phosphate 3-phosphatidyltransferase, mitochondrial (PGS1)

## References
PMID 16678169, PMID 21173190, PMID 22409430, PMID 16460752